One subsystem of KBase model GCF_000026125.1, a genome-scale metabolic model of Herminiimonas arsenicoxydans: 10 reactions and 12 genes.
The model file names no subsystems; reactions are grouped by the subsystem or pathway that their identifiers have in BiGG, VMH, KEGG or MetaCyc, so a group may be only a fragment of its pathway.

1. 5-Amino-2-oxopentanoate:2-oxoglutarate aminotransferase, EC 2.6.1.9
   2-Oxoglutarate + L-histidinol-phosphate ⇌ L-Glutamate + imidazole acetol-phosphate  (cytosol)
   Genes: HEAR_RS07840 and HEAR_RS11980

2. 1-(5-phospho-D-ribosyl)-ATP:diphosphate phospho-alpha-D-ribosyl-transferase, EC 2.4.2.17
   ATP + PRPP → PPi + H+ + Phosphoribosyl-ATP  (cytosol)
   Genes: HEAR_RS14310 or HEAR_RS05920

3. Phosphoribosyl-ATP pyrophosphohydrolase, EC 3.6.1.31
   H2O + Phosphoribosyl-ATP → PPi + 2 H+ + Phosphoribosyl-AMP  (cytosol)
   Genes: HEAR_RS14275 and HEAR_RS14270

4. 1-(5-phospho-D-ribosyl)-AMP 1,6-hydrolase, EC 3.5.4.19
   H2O + Phosphoribosyl-AMP ⇌ phosphoribosylformiminoaicar-phosphate  (cytosol)
   Genes: HEAR_RS14275 and HEAR_RS14270

5. N-(5'-Phospho-D-ribosylformimino)-5-amino-1- (5''-phospho-D-ribosyl)-4-imidazolecarboxamide ketol-isomerase, EC 5.3.1.16
   H+ + phosphoribosylformiminoaicar-phosphate ⇌ phosphoribulosylformimino-AICAR-phosphate  (cytosol)
   Genes: HEAR_RS14285

6. Imidazole-glycerol-3-phosphate synthase, EC 2.4.2.-, 4.1.3.-, 4.3.2.10
   L-Glutamine + phosphoribulosylformimino-AICAR-phosphate → L-Glutamate + 2 H+ + D-erythro-imidazol-glycerol-phosphate + AICAR  (cytosol)
   Genes: HEAR_RS14280 and HEAR_RS14290

7. D-erythro-1-(Imidazol-4-yl)glycerol 3-phosphate hydro-lyase, EC 4.2.1.19
   D-erythro-imidazol-glycerol-phosphate → H2O + imidazole acetol-phosphate  (cytosol)
   Genes: HEAR_RS14295

8. L-Histidinol-phosphate phosphohydrolase, EC 3.1.3.15
   H2O + L-histidinol-phosphate → Phosphate + L-Histidinol  (cytosol)
   Genes: HEAR_RS01745

9. L-Histidinol:NAD+ oxidoreductase, EC 1.1.1.23
   NAD + L-Histidinol ⇌ NADH + H+ + L-Histidinal  (cytosol)
   Genes: HEAR_RS14305

10. L-Histidinal:NAD+ oxidoreductase, EC 1.1.1.23
   H2O + NAD + L-Histidinal → NADH + 2 H+ + L-Histidine  (cytosol)
   Genes: HEAR_RS14305

Subsystem: Histidine metabolism